EMBL GEMs Lactonifactor longoviformis DSM 17459: Cell Envelope Biosynthesis
Organism: Lactonifactor longoviformis DSM 17459
111 reactions and 46 genes.
The model file names no subsystems; reactions are grouped by the subsystem or pathway that their identifiers have in BiGG, VMH, KEGG or MetaCyc, so a group may be only a fragment of its pathway.

reaction | equation | compartment | EC | gene rule | PMID
3-oxoacyl-[acyl-carrier-protein] reductase (n-C4:0) | Acetoacetyl-ACP + H+ + NADPH <=> (3R)-3-Hydroxyacyl-[acyl-carrier protein] + NADP+ | cytosol | 1.1.1.100 | WP_072850035.1 or WP_072851062.1 or WP_072852316.1 or WP_072852519.1 or WP_072853970.1 | -
3-hydroxyacyl-[acyl-carrier-protein] dehydratase (n-C4:0) | (3R)-3-Hydroxyacyl-[acyl-carrier protein] => But-2-enoyl-[acyl-carrier protein] + H2O | cytosol | 4.2.1.58 | WP_072850029.1 | -
Enoyl-[acyl-carrier-protein] reductase (NADH) (n-C4:0) | But-2-enoyl-[acyl-carrier protein] + H+ + NADH => Butyryl-ACP (n-C4:0ACP) + NAD+ | cytosol | 2.3.1.- | - | -
3-oxoacyl-[acyl-carrier-protein] synthase (n-C6:0) | Butyryl-ACP (n-C4:0ACP) + H+ + Malonyl-[acyl-carrier protein] => 3-Oxohexanoyl-[acyl-carrier protein] + Acyl carrier protein + CO2 | cytosol | 2.3.1.86 | WP_072850033.1 or WP_072850094.1 | -
3-oxoacyl-[acyl-carrier-protein] reductase (n-C6:0) | 3-Oxohexanoyl-[acyl-carrier protein] + H+ + NADPH <=> (R)-3-Hydroxyhexanoyl-[acyl-carrier protein] + NADP+ | cytosol | 2.3.1.86 | WP_072850035.1 or WP_072851062.1 or WP_072852316.1 or WP_072852519.1 or WP_072853970.1 | -
3-hydroxyacyl-[acyl-carrier-protein] dehydratase (n-C6:0) | (R)-3-Hydroxyhexanoyl-[acyl-carrier protein] => H2O + Trans-Hex-2-enoyl-[acyl-carrier protein] | cytosol | 4.2.1.59 | WP_072850029.1 | -
Enoyl-[acyl-carrier-protein] reductase (NADPH) (n-C6:0) | H+ + NADPH + Trans-Hex-2-enoyl-[acyl-carrier protein] => Hexanoyl-ACP (n-C6:0ACP) + NADP+ | cytosol | 2.3.1.86 | - | -
3-oxoacyl-[acyl-carrier-protein] synthase (n-C8:0) | H+ + Hexanoyl-ACP (n-C6:0ACP) + Malonyl-[acyl-carrier protein] => 3-Oxooctanoyl-[acyl-carrier protein] + Acyl carrier protein + CO2 | cytosol | 2.3.1.86 | WP_072850033.1 or WP_072850094.1 | -
3-oxoacyl-[acyl-carrier-protein] reductase (n-C8:0) | 3-Oxooctanoyl-[acyl-carrier protein] + H+ + NADPH <=> (R)-3-Hydroxyoctanoyl-[acyl-carrier protein] + NADP+ | cytosol | 2.3.1.86 | WP_072850035.1 or WP_072851062.1 or WP_072852316.1 or WP_072852519.1 or WP_072853970.1 | -
3-hydroxyacyl-[acyl-carrier-protein] dehydratase (n-C8:0) | (R)-3-Hydroxyoctanoyl-[acyl-carrier protein] => H2O + Trans-Oct-2-enoyl-[acyl-carrier protein] | cytosol | 4.2.1.59 | WP_072850029.1 | -
Enoyl-[acyl-carrier-protein] reductase (NADH) (n-C8:0) | H+ + NADH + Trans-Oct-2-enoyl-[acyl-carrier protein] => NAD+ + Octanoyl-ACP (n-C8:0ACP) | cytosol | 2.3.1.- | - | -
3-oxoacyl-[acyl-carrier-protein] synthase (n-C10:0) | H+ + Malonyl-[acyl-carrier protein] + Octanoyl-ACP (n-C8:0ACP) => 3-Oxodecanoyl-[acyl-carrier protein] + Acyl carrier protein + CO2 | cytosol | 2.3.1.86 | WP_072850033.1 or WP_072850094.1 | -
3-oxoacyl-[acyl-carrier-protein] reductase (n-C10:0) | 3-Oxodecanoyl-[acyl-carrier protein] + H+ + NADPH <=> (R)-3-Hydroxydecanoyl-[acyl-carrier protein] + NADP+ | cytosol | 2.3.1.86 | WP_072850035.1 or WP_072851062.1 or WP_072852316.1 or WP_072852519.1 or WP_072853970.1 | -
3-hydroxyacyl-[acyl-carrier-protein] dehydratase (n-C10:0) | (R)-3-Hydroxydecanoyl-[acyl-carrier protein] => H2O + Trans-Dec-2-enoyl-[acyl-carrier protein] | cytosol | 4.2.1.59 | WP_072850029.1 | -
Trans-2-decenoyl-ACP isomerase | Trans-Dec-2-enoyl-[acyl-carrier protein] <=> Cis-dec-3-enoyl-[acyl-carrier protein] (n-C10:1) | cytosol | - | - | -
3-oxoacyl-[acyl-carrier-protein] synthase (n-C12:1) | Cis-dec-3-enoyl-[acyl-carrier protein] (n-C10:1) + H+ + Malonyl-[acyl-carrier protein] => 3-oxo-cis-dodec-5-enoyl-[acyl-carrier protein] + Acyl carrier protein + CO2 | cytosol | 2.3.1.41 | WP_072850033.1 or WP_072850094.1 | -
3-oxoacyl-[acyl-carrier-protein] reductase (n-C12:1) | 3-oxo-cis-dodec-5-enoyl-[acyl-carrier protein] + H+ + NADPH => (R)-3-hydroxy-cis-dodec-5-enoyl-[acyl-carrier protein] + NADP+ | cytosol | 1.1.1.100 | WP_072850035.1 or WP_072851062.1 or WP_072852316.1 or WP_072852519.1 or WP_072853970.1 | -
3-hydroxyacyl-[acyl-carrier-protein] dehydratase (n-C12:1) | (R)-3-hydroxy-cis-dodec-5-enoyl-[acyl-carrier protein] => H2O + Trans-3-cis-5-dodecenoyl-[acyl-carrier protein] | cytosol | 4.2.1.61 | WP_072850029.1 | -
Enoyl-[acyl-carrier-protein] reductase (NADH) (n-C12:1) | H+ + NADH + Trans-3-cis-5-dodecenoyl-[acyl-carrier protein] => Cis-dodec-5-enoyl-[acyl-carrier protein] (n-C12:1) + NAD+ | cytosol | 1.3.1.9 | - | -
3-oxoacyl-[acyl-carrier-protein] synthase (n-C14:1) | Cis-dodec-5-enoyl-[acyl-carrier protein] (n-C12:1) + H+ + Malonyl-[acyl-carrier protein] => 3-oxo-cis-myristol-7-eoyl-[acyl-carrier protein] + Acyl carrier protein + CO2 | cytosol | 2.3.1.41 | WP_072850033.1 or WP_072850094.1 | -
3-oxoacyl-[acyl-carrier-protein] reductase (n-C14:1) | 3-oxo-cis-myristol-7-eoyl-[acyl-carrier protein] + H+ + NADPH => (R)-3-hydroxy-cis-myristol-7-eoyl-[acyl-carrier protein] + NADP+ | cytosol | 1.1.1.100 | WP_072850035.1 or WP_072851062.1 or WP_072852316.1 or WP_072852519.1 or WP_072853970.1 | -
3-hydroxyacyl-[acyl-carrier-protein] dehydratase (n-C14:1) | (R)-3-hydroxy-cis-myristol-7-eoyl-[acyl-carrier protein] => H2O + Trans-3-cis-7-myristoleoyl-[acyl-carrier protein] | cytosol | 4.2.1.61 | WP_072850029.1 | -
Enoyl-[acyl-carrier-protein] reductase (NADPH) (n-C14:1) | H+ + NADPH + Trans-3-cis-7-myristoleoyl-[acyl-carrier protein] => NADP+ + Cis-tetradec-7-enoyl-[acyl-carrier protein] (n-C14:1) | cytosol | 1.3.1.10 | - | -
3-oxoacyl-[acyl-carrier-protein] synthase (n-C16:1) | H+ + Malonyl-[acyl-carrier protein] + Cis-tetradec-7-enoyl-[acyl-carrier protein] (n-C14:1) => 3-oxo-cis-palm-9-eoyl-[acyl-carrier protein] + Acyl carrier protein + CO2 | cytosol | 2.3.1.41 | WP_072850033.1 or WP_072850094.1 | -
3-oxoacyl-[acyl-carrier-protein] reductase (n-C16:1) | 3-oxo-cis-palm-9-eoyl-[acyl-carrier protein] + H+ + NADPH => (R)-3-hydroxy-cis-palm-9-eoyl-[acyl-carrier protein] + NADP+ | cytosol | 1.1.1.100 | WP_072850035.1 or WP_072851062.1 or WP_072852316.1 or WP_072852519.1 or WP_072853970.1 | -
3-hydroxyacyl-[acyl-carrier-protein] dehydratase (n-C16:1) | (R)-3-hydroxy-cis-palm-9-eoyl-[acyl-carrier protein] => H2O + Trans-3-cis-9-palmitoleoyl-[acyl-carrier protein] | cytosol | 4.2.1.61 | WP_072850029.1 | -
Enoyl-[acyl-carrier-protein] reductase (NADH) (n-C16:1) | H+ + NADH + Trans-3-cis-9-palmitoleoyl-[acyl-carrier protein] => Cis-hexadec-9-enoyl-[acyl-carrier protein] (n-C16:1) + NAD+ | cytosol | 1.3.1.9 | - | -
3-oxoacyl-[acyl-carrier-protein] synthase (n-C18:1) | H+ + Cis-hexadec-9-enoyl-[acyl-carrier protein] (n-C16:1) + Malonyl-[acyl-carrier protein] => 3-oxo-cis-vacc-11-enoyl-[acyl-carrier protein] + Acyl carrier protein + CO2 | cytosol | 2.3.1.179 | WP_072850033.1 or WP_072850094.1 | -
3-oxoacyl-[acyl-carrier-protein] reductase (n-C18:1) | 3-oxo-cis-vacc-11-enoyl-[acyl-carrier protein] + H+ + NADPH => (R)-3-hydroxy-cis-vacc-11-enoyl-[acyl-carrier protein] + NADP+ | cytosol | 1.1.1.100 | WP_072850035.1 or WP_072851062.1 or WP_072852316.1 or WP_072852519.1 or WP_072853970.1 | -
3-hydroxyacyl-[acyl-carrier-protein] dehydratase (n-C18:1) | (R)-3-hydroxy-cis-vacc-11-enoyl-[acyl-carrier protein] => H2O + Trans-3-cis-11-vacceoyl-[acyl-carrier protein] | cytosol | 4.2.1.61 | WP_072850029.1 | -
Enoyl-[acyl-carrier-protein] reductase (NADPH) (n-C18:1) | H+ + NADPH + Trans-3-cis-11-vacceoyl-[acyl-carrier protein] => NADP+ + Cis-octadec-11-enoyl-[acyl-carrier protein] (n-C18:1) | cytosol | 1.3.1.10 | - | -
Acyl-[acyl-carrier-protein] synthetase (n-C14:0) | Acyl carrier protein + ATP + Tetradecanoate (n-C14:0) => AMP + Myristoyl-ACP (n-C14:0ACP) + Diphosphate | cytosol | 6.2.1.20 | - | -
3-oxoacyl-[acyl-carrier-protein] synthase (n-C16:0) | H+ + Malonyl-[acyl-carrier protein] + Myristoyl-ACP (n-C14:0ACP) => 3-Oxohexadecanoyl-[acyl-carrier protein] + Acyl carrier protein + CO2 | cytosol | 2.3.1.86 | WP_072850033.1 or WP_072850094.1 | -
3-oxoacyl-[acyl-carrier-protein] reductase (n-C16:0) | 3-Oxohexadecanoyl-[acyl-carrier protein] + H+ + NADPH <=> R-3-hydroxypalmitoyl-[acyl-carrier protein] + NADP+ | cytosol | 2.3.1.86 | WP_072850035.1 or WP_072851062.1 or WP_072852316.1 or WP_072852519.1 or WP_072853970.1 | -
3-hydroxyacyl-[acyl-carrier-protein] dehydratase (n-C16:0) | R-3-hydroxypalmitoyl-[acyl-carrier protein] => H2O + Trans-Hexadec-2-enoyl-[acyl-carrier protein] | cytosol | 4.2.1.59 | WP_072850029.1 | -
Enoyl-[acyl-carrier-protein] reductase (NADH) (n-C16:0) | H+ + NADH + Trans-Hexadec-2-enoyl-[acyl-carrier protein] => NAD+ + Palmitoyl-ACP (n-C16:0ACP) | cytosol | 1.3.1.9 | - | -
3-oxoacyl-[acyl-carrier-protein] synthase (n-C18:0) | H+ + Malonyl-[acyl-carrier protein] + Palmitoyl-ACP (n-C16:0ACP) => 3-Oxooctadecanoyl-[acyl-carrier protein] + Acyl carrier protein + CO2 | cytosol | 2.3.1.41 | WP_072850033.1 or WP_072850094.1 | -
3-oxoacyl-[acyl-carrier-protein] reductase (n-C18:0) | 3-Oxooctadecanoyl-[acyl-carrier protein] + H+ + NADPH <=> (R)-3-Hydroxyoctadecanoyl-[acyl-carrier protein] + NADP+ | cytosol | 1.1.1.100 | WP_072850035.1 or WP_072851062.1 or WP_072852316.1 or WP_072852519.1 or WP_072853970.1 | -
3-hydroxyacyl-[acyl-carrier-protein] dehydratase (n-C18:0) | (R)-3-Hydroxyoctadecanoyl-[acyl-carrier protein] => H2O + Trans-octadec-2-enoyl-[acyl-carrier protein] | cytosol | 4.2.1.61 | WP_072850029.1 | -
Enoyl-[acyl-carrier-protein] reductase (NADH) (n-C18:0) | H+ + NADH + Trans-octadec-2-enoyl-[acyl-carrier protein] => NAD+ + Octadecanoyl-ACP (n-C18:0ACP) | cytosol | 1.3.1.9 | - | -
Acyl-[acyl-carrier-protein] synthetase  (n-C16:0) | Acyl carrier protein + ATP + Hexadecanoate (n-C16:0) => AMP + Palmitoyl-ACP (n-C16:0ACP) + Diphosphate | cytosol | 6.2.1.20 | - | -
Acyl-[acyl-carrier-protein] synthetase  (n-C16:1) | Acyl carrier protein + ATP + Hexadecenoate (n-C16:1) => AMP + Cis-hexadec-9-enoyl-[acyl-carrier protein] (n-C16:1) + Diphosphate | cytosol | - | - | -
Acyl-[acyl-carrier-protein] synthetase  (n-C18:1) | Acyl carrier protein + ATP + Octadecenoate (n-C18:1) => AMP + Cis-octadec-11-enoyl-[acyl-carrier protein] (n-C18:1) + Diphosphate | cytosol | - | - | -
Acyl-[acyl-carrier-protein] synthetase  (n-C18:0) | Acyl carrier protein + ATP + Octadecanoate (n-C18:0) => AMP + Octadecanoyl-ACP (n-C18:0ACP) + Diphosphate | cytosol | 6.2.1.20 | - | -
Acyl-[acyl-carrier-protein] synthetase  (n-C10:0) | Acyl carrier protein + ATP + Decanoate (n-C10:0) => AMP + Decanoyl-ACP (n-C10:0ACP) + Diphosphate | cytosol | 6.2.1.20 | - | -
3-oxoacyl-[acyl-carrier-protein] synthase (n-C12:0) | Decanoyl-ACP (n-C10:0ACP) + H+ + Malonyl-[acyl-carrier protein] => 3-Oxododecanoyl-[acyl-carrier protein] + Acyl carrier protein + CO2 | cytosol | 2.3.1.86 | WP_072850033.1 or WP_072850094.1 | -
3-oxoacyl-[acyl-carrier-protein] reductase (n-C12:0) | 3-Oxododecanoyl-[acyl-carrier protein] + H+ + NADPH <=> (R)-3-Hydroxydodecanoyl-[acyl-carrier protein] + NADP+ | cytosol | 2.3.1.86 | WP_072850035.1 or WP_072851062.1 or WP_072852316.1 or WP_072852519.1 or WP_072853970.1 | -
3-hydroxyacyl-[acyl-carrier-protein] dehydratase (n-C12:0) | (R)-3-Hydroxydodecanoyl-[acyl-carrier protein] => H2O + Trans-Dodec-2-enoyl-[acyl-carrier protein] | cytosol | 4.2.1.59 | WP_072850029.1 | -
Enoyl-[acyl-carrier-protein] reductase (NADPH) (n-C12:0) | H+ + NADPH + Trans-Dodec-2-enoyl-[acyl-carrier protein] => Dodecanoyl-ACP (n-C12:0ACP) + NADP+ | cytosol | 2.3.1.86 | - | -
3-oxoacyl-[acyl-carrier-protein] synthase (n-C14:0) | Dodecanoyl-ACP (n-C12:0ACP) + H+ + Malonyl-[acyl-carrier protein] => 3-Oxotetradecanoyl-[acyl-carrier protein] + Acyl carrier protein + CO2 | cytosol | 2.3.1.86 | WP_072850033.1 or WP_072850094.1 | -
3-oxoacyl-[acyl-carrier-protein] reductase (n-C14:0) | 3-Oxotetradecanoyl-[acyl-carrier protein] + H+ + NADPH <=> (R)-3-Hydroxytetradecanoyl-[acyl-carrier protein] + NADP+ | cytosol | 2.3.1.86 | WP_072850035.1 or WP_072851062.1 or WP_072852316.1 or WP_072852519.1 or WP_072853970.1 | -
3-hydroxyacyl-[acyl-carrier-protein] dehydratase (n-C14:0) | (R)-3-Hydroxytetradecanoyl-[acyl-carrier protein] => H2O + Trans-Tetradec-2-enoyl-[acyl-carrier protein] | cytosol | 4.2.1.59 | WP_072850029.1 | -
Enoyl-[acyl-carrier-protein] reductase (NADH) (n-C14:0) | H+ + NADH + Trans-Tetradec-2-enoyl-[acyl-carrier protein] => Myristoyl-ACP (n-C14:0ACP) + NAD+ | cytosol | 2.3.1.- | - | -
D-alanine-D-alanine ligase (reversible) | 2 D-Alanine + ATP <=> ADP + D-Alanyl-D-alanine + H+ + Phosphate | cytosol | 6.3.2.4 | WP_072854389.1 | -
UDP-N-acetylmuramoyl-L-alanyl-D-glutamyl-meso-2,6-diaminopimeloyl-D-alanyl-D-alanine synthetase | D-Alanyl-D-alanine + ATP + UDP-N-acetylmuramoyl-L-alanyl-D-gamma-glutamyl-meso-2,6-diaminopimelate => ADP + H+ + Phosphate + UDP-N-acetylmuramoyl-L-alanyl-D-glutamyl-meso-2,6-diaminopimeloyl-D-alanyl-D-alanine | cytosol | 6.3.2.10 | WP_072854399.1 | -
Phospho-N-acetylmuramoyl-pentapeptide-transferase (meso-2,6-diaminopimelate) | Undecaprenyl phosphate + UDP-N-acetylmuramoyl-L-alanyl-D-glutamyl-meso-2,6-diaminopimeloyl-D-alanyl-D-alanine => Undecaprenyl-diphospho-N-acetylmuramoyl-L-alanyl-D-glutamyl-meso-2,6-diaminopimeloyl-D-alanyl-D-alanine + UMP | cytosol | 2.7.8.13 | WP_072848270.1 or WP_072854732.1 | -
UDP-N-acetylglucosamine-N-acetylmuramyl-(pentapeptide)pyrophosphoryl-undecaprenol N-acetylglucosamine transferase | UDP-N-acetyl-D-glucosamine + Undecaprenyl-diphospho-N-acetylmuramoyl-L-alanyl-D-glutamyl-meso-2,6-diaminopimeloyl-D-alanyl-D-alanine => H+ + Undecaprenyl-diphospho-N-acetylmuramoyl-(N-acetylglucosamine)-L-ala-D-glu-meso-2,6-diaminopimeloyl-D-ala-D-ala + UDP | cytosol | 2.4.1.227 | WP_072850721.1 | -
Ethanolamine ammonia-lyase | Ethanolamine => Acetaldehyde + Ammonium | cytosol | 4.3.1.7 | WP_072849862.1 and WP_072849864.1 | -
Fatty-acid-CoA thioesterase (decanoate) | Decanoyl-CoA (n-C10:0CoA) + H2O => CoA + Decanoate (n-C10:0) + H+ | cytosol | 3.1.2.2 | - | -
Fatty-acid-CoA thioesterase (octanoate) | H2O + Octanoyl-CoA (n-C8:0CoA) => CoA + H+ + Octanoate (n-C8:0) | cytosol | - | - | -
Fatty-acid-CoA ligase (dodecanoate transport via vectoral Co-A coupling) | ATP [cytosol] + CoA [cytosol] + Dodecanoate (n-C12:0) [periplasm] + H+ [periplasm] => AMP [cytosol] + Dodecanoyl-CoA (n-C12:0CoA) [cytosol] + H+ [cytosol] + Diphosphate [cytosol] | several | - | WP_072852312.1 | -
Fatty-acid-CoA ligase (tetradecanoate transport via vectoral Co-A coupling) | ATP [cytosol] + CoA [cytosol] + H+ [periplasm] + Tetradecanoate (n-C14:0) [periplasm] => AMP [cytosol] + H+ [cytosol] + Diphosphate [cytosol] + Tetradecanoyl-CoA (n-C14:0CoA) [cytosol] | several | - | WP_072852312.1 | -
Fatty-acid-CoA thioesterase (tetradecanoate) | H2O + Tetradecanoyl-CoA (n-C14:0CoA) => CoA + H+ + Tetradecanoate (n-C14:0) | cytosol | 3.1.2.2 | WP_072852206.1 | -
Fatty-acid-CoA ligase (tetradecenoate transport via vectoral Co-A coupling) | ATP [cytosol] + CoA [cytosol] + H+ [periplasm] + Tetradecenoate (n-C14:1) [periplasm] => AMP [cytosol] + H+ [cytosol] + Diphosphate [cytosol] + Tetradecenoyl-CoA (n-C14:1CoA) [cytosol] | several | - | WP_072852312.1 | -
Fatty-acid-CoA thioesterase (tetradecenoate) | H2O + Tetradecenoyl-CoA (n-C14:1CoA) => CoA + H+ + Tetradecenoate (n-C14:1) | cytosol | - | - | -
Fatty-acid-CoA ligase (hexadecanoate transport via vectoral Co-A coupling) | ATP [cytosol] + CoA [cytosol] + H+ [periplasm] + Hexadecanoate (n-C16:0) [periplasm] => AMP [cytosol] + H+ [cytosol] + Palmitoyl-CoA (n-C16:0CoA) [cytosol] + Diphosphate [cytosol] | several | - | WP_072852312.1 | -
Fatty-acid-CoA thioesterase (hexadecanoate) | H2O + Palmitoyl-CoA (n-C16:0CoA) => CoA + H+ + Hexadecanoate (n-C16:0) | cytosol | 3.1.2.22 | WP_072852206.1 | -
Fatty-acid-CoA ligase (hexadecenoate transport via vectoral Co-A coupling) | ATP [cytosol] + CoA [cytosol] + H+ [periplasm] + Hexadecenoate (n-C16:1) [periplasm] => AMP [cytosol] + H+ [cytosol] + Hexadecenoyl-CoA (n-C16:1CoA) [cytosol] + Diphosphate [cytosol] | several | - | WP_072852312.1 | -
Fatty-acid-CoA thioesterase (hexadecenoate) | H2O + Hexadecenoyl-CoA (n-C16:1CoA) => CoA + H+ + Hexadecenoate (n-C16:1) | cytosol | - | WP_072852206.1 | -
Fatty-acid-CoA ligase (octadecanoate transport via vectoral Co-A coupling) | ATP [cytosol] + CoA [cytosol] + H+ [periplasm] + Octadecanoate (n-C18:0) [periplasm] => AMP [cytosol] + H+ [cytosol] + Diphosphate [cytosol] + Stearoyl-CoA (n-C18:0CoA) [cytosol] | several | - | WP_072852312.1 | -
Fatty-acid-CoA ligase (octadecenoate transport via vectoral Co-A coupling) | ATP [cytosol] + CoA [cytosol] + H+ [periplasm] + Octadecenoate (n-C18:1) [periplasm] => AMP [cytosol] + H+ [cytosol] + Octadecenoyl-CoA (n-C18:1CoA) [cytosol] + Diphosphate [cytosol] | several | - | WP_072852312.1 | -
Fatty-acid-CoA thioesterase (octadecenoate) | H2O + Octadecenoyl-CoA (n-C18:1CoA) => CoA + H+ + Octadecenoate (n-C18:1) | cytosol | - | - | -
Fatty-acid-CoA ligase (hexanoate transport via vectoral Co-A coupling) | ATP [cytosol] + CoA [cytosol] + H+ [periplasm] + Hexanoate (n-C6:0) [periplasm] => AMP [cytosol] + H+ [cytosol] + Hexanoyl-CoA (n-C6:0CoA) [cytosol] + Diphosphate [cytosol] | several | - | WP_072852312.1 | -
Fatty-acid-CoA thioesterase (hexanoate) | H2O + Hexanoyl-CoA (n-C6:0CoA) => CoA + H+ + Hexanoate (n-C6:0) | cytosol | - | - | -
Glucosamine-1-phosphate N-acetyltransferase | Acetyl-CoA + D-Glucosamine 1-phosphate => N-Acetyl-D-glucosamine 1-phosphate + CoA + H+ | cytosol | 2.3.1.157 | WP_072853034.1 or WP_072853714.1 | -
UDP-N-acetylglucosamine diphosphorylase | N-Acetyl-D-glucosamine 1-phosphate + H+ + UTP => Diphosphate + UDP-N-acetyl-D-glucosamine | cytosol | 2.7.7.23 | WP_072853034.1 or WP_072853714.1 | -
UDP-N-acetylglucosamine 1-carboxyvinyltransferase | Phosphoenolpyruvate + UDP-N-acetyl-D-glucosamine => Phosphate + UDP-N-acetyl-3-O-(1-carboxyvinyl)-D-glucosamine | cytosol | 2.5.1.7 | WP_072848266.1 or WP_072854854.1 | -
UDP-N-acetylenolpyruvoylglucosamine reductase | H+ + NADPH + UDP-N-acetyl-3-O-(1-carboxyvinyl)-D-glucosamine => NADP+ + UDP-N-acetylmuramate | cytosol | 1.3.1.98 | WP_072849259.1 | -
UDP-N-acetylmuramoyl-L-alanine synthetase | L-Alanine + ATP + UDP-N-acetylmuramate => ADP + H+ + Phosphate + UDP-N-acetylmuramoyl-L-alanine | cytosol | 6.3.2.8 | WP_072854480.1 | -
UDP-N-acetylmuramoyl-L-alanyl-D-glutamate synthetase | ATP + D-Glutamate + UDP-N-acetylmuramoyl-L-alanine => ADP + H+ + Phosphate + UDP-N-acetylmuramoyl-L-alanyl-D-glutamate | cytosol | 6.3.2.9 | WP_072848269.1 | -
UDP-N-acetylmuramoyl-L-alanyl-D-glutamyl-meso-2,6-diaminopimelate synthetase | Meso-2,6-Diaminoheptanedioate + ATP + UDP-N-acetylmuramoyl-L-alanyl-D-glutamate => ADP + H+ + Phosphate + UDP-N-acetylmuramoyl-L-alanyl-D-gamma-glutamyl-meso-2,6-diaminopimelate | cytosol | 6.3.2.13 | WP_072848289.1 | -
Alpha-D-glucose cytidylyltransferase | CTP + D-Glucose 1-phosphate + H+ <=> Diphosphate + CDP-glucose | cytosol | 2.7.7.33 | WP_072850561.1 | -
CDP glucose 4 6 dehydratase | CDP-glucose => H2O + CDP-4-dehydro-6-deoxy-D-glucose | cytosol | 4.2.1.45 | - | -
CDP 4 dehydro 6 deoxyglucose reductase | H+ + NADH + CDP-4-dehydro-6-deoxy-D-glucose => H2O + NAD+ + CDP-4-dehydro-3-6-dideoxy-D-glucose | cytosol | - | - | -
CDP abequose synthase | H+ + NADH + CDP-4-dehydro-3-6-dideoxy-D-glucose => NAD+ + CDP-abequose | cytosol | - | - | -
Abequosyl transferase | CDP-abequose + Undecaprenyl diphosphate galactose-rhamnose-mannose => CDP + H+ + Undecaprenyl diphosphate galactose-rhamnose-mannose-abequose | cytosol | - | - | -
O-antigen Acetyl-Transferase | Acetyl-CoA + Undecaprenyl diphosphate galactose-rhamnose-mannose-abequose => CoA + Undecaprenyl diphosphate galactose-rhamnose-mannose-abequose-acetyl | cytosol | - | - | -
Glucose-1-phosphate thymidylyltransferase | DTTP + D-Glucose 1-phosphate + H+ => DTDPglucose + Diphosphate | cytosol | 2.7.7.24 | WP_072850561.1 or WP_072853662.1 | -
DTDPglucose 4,6-dehydratase | DTDPglucose => DTDP-4-dehydro-6-deoxy-D-glucose + H2O | cytosol | 4.2.1.46 | WP_072850562.1 or WP_072850574.1 or WP_072853663.1 | -
DTDP-4-dehydrorhamnose 3,5-epimerase | DTDP-4-dehydro-6-deoxy-D-glucose => DTDP-4-dehydro-6-deoxy-L-mannose | cytosol | 5.1.3.13 | WP_072853660.1 | -
DTDP-4-dehydrorhamnose reductase | DTDP-4-dehydro-6-deoxy-L-mannose + H+ + NADPH => DTDP-L-rhamnose + NADP+ | cytosol | 1.1.1.133 | WP_072849512.1 or WP_072853645.1 | -
Rhamnosyl transferase | DTDP-L-rhamnose + Undecaprenyl diphosphate galactose => DTDP + H+ + Undecaprenyl diphosphate galactose-rhamnose | cytosol | - | - | -
Mannosyl transferase | GDP-D-mannose + Undecaprenyl diphosphate galactose-rhamnose => GDP + H+ + Undecaprenyl diphosphate galactose-rhamnose-mannose | cytosol | - | - | -
UTP-glucose-1-phosphate uridylyltransferase (irreversible) | D-Glucose 1-phosphate + H+ + UTP => Diphosphate + UDPglucose | cytosol | 2.7.7.9 | WP_084068038.1 | -
Glutamine-fructose-6-phosphate transaminase | D-Fructose 6-phosphate + L-Glutamine => D-Glucosamine 6-phosphate + L-Glutamate | cytosol | 2.6.1.16 | WP_072849007.1 or WP_072849652.1 or WP_072849720.1 or WP_072850742.1 or WP_072853625.1 | -
Phosphoglucosamine mutase | D-Glucosamine 1-phosphate <=> D-Glucosamine 6-phosphate | cytosol | 5.4.2.10 | WP_072853813.1 | -
Glutamate racemase | D-Glutamate <=> L-Glutamate | cytosol | 5.1.1.3 | WP_072854366.1 | -
Mannose-1-phosphate guanylyltransferase (GDP) | GDP + H+ + D-Mannose 1-phosphate => GDP-D-mannose + Phosphate | cytosol | 2.7.7.22 | - | -
Murein D,D-carboxypeptidase (murein5p3p) (periplasm) | H2O + Two linked disacharide pentapeptide and tripeptide murein units (uncrosslinked, middle of chain) => D-Alanine + Two linked disacharide tetrapeptide and tripeptide murein units (uncrosslinked, middle of chain) | extracellular space | 3.4.16.4 | WP_072848617.1 or WP_072854884.1 | -
Murein polymerizing transglycosylase | 2 Undecaprenyl-diphospho-N-acetylmuramoyl-(N-acetylglucosamine)-L-ala-D-glu-meso-2,6-diaminopimeloyl-D-ala-D-ala => 2 H+ + Two linked disacharide pentapeptide murein units (uncrosslinked, middle of chain) + 2 Undecaprenyl diphosphate | extracellular space | - | WP_072854064.1 | -
Murein crosslinking transpeptidase 1A:(A2pm->D-ala) (periplasm) | Two linked disacharide pentapeptide murein units (uncrosslinked, middle of chain) => D-Alanine + Two disacharide linked murein units, pentapeptide crosslinked tetrapeptide (A2pm->D-ala) (middle of chain) | extracellular space | - | WP_072854064.1 | -
Murein D,D-carboxypeptidase (murein5px4p) (periplasm) | H2O + Two disacharide linked murein units, pentapeptide crosslinked tetrapeptide (A2pm->D-ala) (middle of chain) => D-Alanine + Two disacharide linked murein units, tetrapeptide corsslinked tetrapeptide (A2pm->D-ala) (middle of chain) | extracellular space | 3.4.16.4 | WP_072848617.1 or WP_072854884.1 | -
Murein crosslinking transpeptidase 1B:(A2pm->A2pm) (periplasm) | Two linked disacharide pentapeptide murein units (uncrosslinked, middle of chain) => D-Alanyl-D-alanine + Two disacharide linked murein units, pentapeptide corsslinked tripeptide (A2pm->A2pm) (middle of chain) | extracellular space | - | WP_072854064.1 | -
Murein D,D-carboxypeptidase (murein5p5p) (periplasm) | H2O + Two linked disacharide pentapeptide murein units (uncrosslinked, middle of chain) => D-Alanine + Two linked disacharide pentapeptide and tetrapeptide murein units (uncrosslinked, middle of chain) | extracellular space | 3.4.16.4 | WP_072848617.1 or WP_072854884.1 | -
Murein D,D-carboxypeptidase (murein5p4p) (periplasm) | H2O + Two linked disacharide pentapeptide and tetrapeptide murein units (uncrosslinked, middle of chain) => D-Alanine + Two linked disacharide tetrapeptide murein units (uncrosslinked, middle of chain) | extracellular space | 3.4.16.4 | WP_072848617.1 or WP_072854884.1 | -
Murein polymerizing transglycosylase 2 (three linked units) | Two linked disacharide pentapeptide murein units (uncrosslinked, middle of chain) + Undecaprenyl-diphospho-N-acetylmuramoyl-(N-acetylglucosamine)-L-ala-D-glu-meso-2,6-diaminopimeloyl-D-ala-D-ala => H+ + Three linked disacharide pentapeptide murein units (uncrosslinked, middle of chain) + Undecaprenyl diphosphate | extracellular space | - | WP_072854064.1 | -
Murein crosslinking transpeptidase 1A:(A2pm->D-ala) (periplasm) | Three linked disacharide pentapeptide murein units (uncrosslinked, middle of chain) => 2 D-Alanine + Three disacharide linked murein units (pentapeptide crosslinked tetrapeptide (A2pm->D-ala) tetrapeptide corsslinked tetrapeptide (A2pm->D-ala)) (middle of chain) | extracellular space | - | WP_072854064.1 | -
Murein D,D-carboxypeptidase (murein5px4px4p) (periplasm) | H2O + Three disacharide linked murein units (pentapeptide crosslinked tetrapeptide (A2pm->D-ala) tetrapeptide corsslinked tetrapeptide (A2pm->D-ala)) (middle of chain) => D-Alanine + Three disacharide linked murein units (tetrapeptide crosslinked tetrapeptide (A2pm->D-ala) & tetrapeptide corsslinked tetrapeptide (A2pm->D-ala)) (middle of chain) | extracellular space | 3.4.16.4 | WP_072848617.1 or WP_072854884.1 | -
Undecaprenyl-diphosphatase (periplasm) | H2O + Undecaprenyl diphosphate => H+ + Phosphate + Undecaprenyl phosphate | extracellular space | - | WP_072848315.1 or WP_072852731.1 | -
Undecaprenyl-diphosphatase | H2O + Undecaprenyl diphosphate => H+ + Phosphate + Undecaprenyl phosphate | cytosol | - | WP_072848315.1 or WP_072852731.1 | -
Undecaprenol-phosphate galactosephosphotransferase | 2 H+ + Undecaprenyl phosphate + UDPgalactose => UMP + Undecaprenyl diphosphate galactose | cytosol | - | - | -